One subsystem of YK0001 (franciscozorrilla/melanie_screen_GEMs), a genome-scale metabolic model of an organism or community that the file does not name: 11 reactions and 10 genes.
The model file names no subsystems; reactions are grouped by the subsystem or pathway that their identifiers have in BiGG, VMH, KEGG or MetaCyc, so a group may be only a fragment of its pathway.

1. Acetate kinase, EC 2.7.2.15
   Acetate + ATP ⇌ Acetyl phosphate + ADP  (cytosol)
   Genes: NZ_CP059048_1_2064 or NZ_CP059048_1_2065

2. Phosphotransacetylase, EC 2.3.1.8
   Acetyl-CoA + Phosphate ⇌ Acetyl phosphate + CoA  (cytosol)
   Genes: NZ_CP059048_1_1677

3. Acetyl-CoA synthetase, EC 6.2.1.1
   Acetate + ATP + CoA → Acetyl-CoA + AMP + Diphosphate  (cytosol)
   Genes: NZ_CP059048_1_536

4. Acetaldehyde dehydrogenase (acetylating), EC 1.2.1.10
   Acetaldehyde + CoA + NAD+ ⇌ Acetyl-CoA + H+ + NADH  (cytosol)
   Genes: NZ_CP059048_1_2190

5. Acetaldehyde dehydrogenase
   Acetyl-CoA + 2 H+ + 2 NADH → CoA + Ethanol + 2 NAD+  (cytosol)
   Genes: NZ_CP059048_1_2190

6. Alcohol dehydrogenase (ethanol), EC 1.1.1.71
   Ethanol + NAD+ ⇌ Acetaldehyde + H+ + NADH  (cytosol)
   Genes: NZ_CP059048_1_1830 or NZ_CP059048_1_2190

7. Alcohol dehydrogenase  reverse rxn  acetaldehyde   ethanol, EC 1.1.1.71
   Acetaldehyde + H+ + NADH → Ethanol + NAD+  (cytosol)
   Genes: NZ_CP059048_1_1830 or NZ_CP059048_1_2190

8. D-Lactaldehyde NAD+ oxidoreductase (glutathione-formylating)
   Reduced glutathione + D-Lactaldehyde + NAD+ ⇌ H+ + (R)-S-Lactoylglutathione + NADH  (cytosol)

9. Sodium transport out via ABC system, EC 3.6.3.15, 3.6.3.7
   ATP [cytosol] + H2O [cytosol] + Sodium [cytosol] → ADP [cytosol] + H+ [cytosol] + Phosphate [cytosol] + Sodium [extracellular space]
   Genes: NZ_CP059048_1_1797

10. Pyruvate formate lyase, EC 2.3.1.54
   CoA + Pyruvate → Acetyl-CoA + Formate  (cytosol)
   Genes: NZ_CP059048_1_1836 or NZ_CP059048_1_538 or (NZ_CP059048_1_1836 and NZ_CP059048_1_538)

11. Pyruvate Oxidase (2)
   H+ + H2O + 1.5 O2 + Phosphate + Pyruvate → Acetyl phosphate + CO2 + 2 Hydrogen peroxide  (cytosol)
   Genes: NZ_CP059048_1_2094

Subsystem: Pyruvate metabolism